A KEGG organism pathway
Organism: Klebsiella pneumoniae subsp. pneumoniae KPR0928 (Prokaryotes > Bacteria > Enterobacteria > Klebsiella)
Derived from the reference map by orthology, which does not show that the pathway is active here.

[Reactions]
- Propenoyl-CoA <=> 3-Hydroxypropionyl-CoA. 3-Hydroxypropionyl-CoA <=> Propenoyl-CoA + H2O (R03045, EC 4.2.1.17). Catalysed by enoyl-CoA hydratase: KPR0928_11895; 3-hydroxyacyl-CoA dehydrogenase / enoyl-CoA hydratase / 3-hydroxybutyryl-CoA epimerase: fadJ (KPR0928_18520); 3-hydroxyacyl-CoA dehydrogenase / enoyl-CoA hydratase / 3-hydroxybutyryl-CoA epimerase / enoyl-CoA isomerase: fadB (KPR0928_00990).
- (Z)-But-2-ene-1,2,3-tricarboxylate <=> (2S,3R)-3-Hydroxybutane-1,2,3-tricarboxylate. (2S,3R)-3-Hydroxybutane-1,2,3-tricarboxylate <=> (Z)-But-2-ene-1,2,3-tricarboxylate + H2O (R04425, EC 4.2.1.99). Catalysed by aconitate hydratase 2 / 2-methylisocitrate dehydratase: KPR0928_04255; aconitate hydratase A / 2-methylisocitrate dehydratase: KPR0928_10960.
- (2S,3R)-3-Hydroxybutane-1,2,3-tricarboxylate <=> Succinate. (2S,3R)-3-Hydroxybutane-1,2,3-tricarboxylate <=> Pyruvate + Succinate (R00409, EC 4.1.3.30). Catalysed by isocitrate/methylisocitrate lyase: KPR0928_01265.
- Propanoyl-CoA <=> Propionyladenylate. Propionyladenylate + CoA <=> AMP + Propanoyl-CoA (R00926, EC 6.2.1.1). Catalysed by acetyl-CoA synthetase: KPR0928_01680.
- Propionyladenylate <=> Propanoate. ATP + Propanoate <=> Diphosphate + Propionyladenylate (R01354, EC 6.2.1.1). Catalysed by acetyl-CoA synthetase: KPR0928_01680.
- Propanoyl phosphate <=> Propanoyl-CoA. Propanoyl-CoA + Orthophosphate <=> Propanoyl phosphate + CoA (R00921, EC 2.3.1.222, 2.3.1.8). Catalysed by phosphate acetyltransferase: KPR0928_18345; phosphate propanoyltransferase: KPR0928_20790.
- 2-Oxobutanoate <=> Propanoyl-CoA. 2-Oxobutanoate + CoA <=> Propanoyl-CoA + Formate (R06987, EC 2.3.1.54). Catalysed by formate C-acetyltransferase: KPR0928_08980, KPR0928_16185.
- Enzyme N6-(dihydrolipoyl)lysine => Enzyme N6-(lipoyl)lysine. Enzyme N6-(dihydrolipoyl)lysine + NAD+ <=> Enzyme N6-(lipoyl)lysine + NADH + H+ (R07618, EC 1.8.1.4). Catalysed by dihydrolipoyl dehydrogenase: KPR0928_04235.
- Propanoate <=> Propanoyl-CoA. Acetyl-CoA + Propanoate <=> Acetate + Propanoyl-CoA (R00928, EC 2.8.3.1). Catalysed by propionate CoA-transferase: KPR0928_13130.
- Propanoate <=> Propanoyl phosphate. ATP + Propanoate <=> ADP + Propanoyl phosphate (R01353, EC 2.7.2.1, 2.7.2.15). Catalysed by acetate kinase: KPR0928_18340; propionate kinase: KPR0928_16190; propionate kinase: KPR0928_20840.
- Propenoyl-CoA => Propanoyl-CoA. Propanoyl-CoA + NADP+ <=> Propenoyl-CoA + NADPH + H+ (R00919, EC 1.3.1.-). Catalysed by acrylyl-CoA reductase (NADPH): KPR0928_16965.
- beta-Alanine <=> 3-Oxopropanoate. beta-Alanine + 2-Oxoglutarate <=> 3-Oxopropanoate + L-Glutamate (R00908, EC 2.6.1.19). Catalysed by 4-aminobutyrate aminotransferase: KPR0928_24305; 4-aminobutyrate aminotransferase / (S)-3-amino-2-methylpropionate transaminase / 5-aminovalerate transaminase: KPR0928_04940.
- Acetyl-CoA => Malonyl-CoA. ATP + Acetyl-CoA + HCO3- <=> ADP + Orthophosphate + Malonyl-CoA (R00742, EC 6.4.1.2). Catalysed by acetyl-CoA carboxylase, biotin carboxylase subunit: KPR0928_23385; acetyl-CoA carboxylase carboxyl transferase subunit alpha: KPR0928_04650; acetyl-CoA carboxylase carboxyl transferase subunit beta: KPR0928_18435; acetyl-CoA carboxylase biotin carboxyl carrier protein: KPR0928_23380.
- Succinate <=> Succinyl-CoA. ATP + Succinate + CoA <=> ADP + Orthophosphate + Succinyl-CoA (R00405, EC 6.2.1.5). Catalysed by succinyl-CoA synthetase alpha subunit: KPR0928_07775; succinyl-CoA synthetase beta subunit: sucC (KPR0928_07770).
- 2-Hydroxybutanoic acid <=> 2-Oxobutanoate. 2-Hydroxybutanoic acid + NAD+ <=> 2-Oxobutanoate + NADH + H+ (R01000, EC 1.1.1.27). Catalysed by L-lactate dehydrogenase: ldh (KPR0928_12780).
- Glycerone phosphate => Methylglyoxal. Glycerone phosphate <=> Methylglyoxal + Orthophosphate (R01016, EC 4.2.3.3). Catalysed by methylglyoxal synthase: mgsA (KPR0928_09265).
- Methylglyoxal => Hydroxyacetone. Methylglyoxal + NADPH + H+ <=> Hydroxyacetone + NADP+ (R02528, EC 1.1.1.-). Catalysed by NADP-dependent alcohol dehydrogenase: KPR0928_22215.
- Hydroxyacetone => Propane-1,2-diol. Propane-1,2-diol + NAD+ <=> Hydroxyacetone + NADH + H+ (R10717, EC 1.1.1.6). Catalysed by glycerol dehydrogenase: gldA (KPR0928_00480), gldA (KPR0928_22555).
- Propane-1,2-diol <=> (S)-Lactaldehyde. Propane-1,2-diol + NAD+ <=> (S)-Lactaldehyde + NADH + H+ (R02257, EC 1.1.1.77). Catalysed by lactaldehyde reductase: KPR0928_20540.
- Methylglyoxal => Hydroxyacetone. Methylglyoxal + NADH + H+ <=> Hydroxyacetone + NAD+ (R10718, EC 1.1.1.-). Catalysed by methylglyoxal reductase: KPR0928_10555.
- (S)-Lactaldehyde <=> Methylglyoxal. (S)-Lactaldehyde + NAD+ <=> Methylglyoxal + NADH + H+ (R10715, EC 1.1.1.6). Catalysed by glycerol dehydrogenase: gldA.
- Propane-1,2-diol => Propanal. Propane-1,2-diol <=> Propanal + H2O (R02376, EC 4.2.1.28). Catalysed by propanediol dehydratase large subunit: pduC (KPR0928_20755); propanediol dehydratase medium subunit: pduD (KPR0928_20760); propanediol dehydratase small subunit: pduE (KPR0928_20765).
- Propanal => Propane-1-ol. Propane-1-ol + NAD+ <=> Propanal + NADH + H+ (R02377, EC 1.1.1.202). Catalysed by 1,3-propanediol dehydrogenase: KPR0928_22535; 1-propanol dehydrogenase: KPR0928_20815.
- Propanal => Propanoyl-CoA. Propanal + NAD+ + CoA <=> Propanoyl-CoA + NADH + H+ (R09097, EC 1.2.1.87). Catalysed by propionaldehyde dehydrogenase: KPR0928_20810.
- (S)-Lactate <=> Lactoyl-CoA. Lactoyl-CoA + Propanoate <=> (S)-Lactate + Propanoyl-CoA (R01449, EC 2.8.3.1). Catalysed by propionate CoA-transferase: KPR0928_13130.

[Compounds on the reference map, across all species]
Acetyl-CoA; Succinate; Thiamin diphosphate; Malonyl-CoA; Succinyl-CoA; beta-Alanine; Propanoyl-CoA; 2-Oxobutanoate; Glycerone phosphate; Propanoate; (S)-Lactate; 3-Oxopropanoate; (S)-Lactaldehyde; Propanal; Acrylic acid; Methylglyoxal; Propane-1,2-diol; (S)-Methylmalonyl-CoA; Propynoate; Lactoyl-CoA; Propenoyl-CoA; 3-Hydroxypropanoate; (R)-Methylmalonyl-CoA; Methylmalonate; 2-Methylcitrate; beta-Alanyl-CoA; Propanoyl phosphate; (Z)-But-2-ene-1,2,3-tricarboxylate; (2S,3R)-3-Hydroxybutane-1,2,3-tricarboxylate; Hydroxyacetone; 3-Hydroxypropionyl-CoA; Propane-1-ol; Propionyladenylate; 2-Hydroxybutanoic acid; 3-Oxopropionyl-CoA; (S)-Methylmalonate semialdehyde; Enzyme N6-(lipoyl)lysine; Enzyme N6-(dihydrolipoyl)lysine; 2-(alpha-Hydroxypropyl)thiamine diphosphate; Enzyme N6-(S-propyldihydrolipoyl)lysine; 2-Methyl-trans-aconitate

Name of this pathway: Propanoate metabolism - Klebsiella pneumoniae subsp. pneumoniae KPR0928
KEGG pathway kpq00640
Class: Metabolism > Carbohydrate metabolism

[Related pathways]
- Glycolysis / Gluconeogenesis; Citrate cycle (TCA cycle); Glycine, serine and threonine metabolism; Cysteine and methionine metabolism; Valine, leucine and isoleucine degradation; beta-Alanine metabolism; Pyruvate metabolism; C5-Branched dibasic acid metabolism; Pantothenate and CoA biosynthesis
